NP_bin_63_pep (JianfengLiu1/Biohydrogen_GEMs_iMeta): Transport, Outer Membrane Porin
Organism: an organism or community that the file does not name
9 reactions and 1 gene.
The model file names no subsystems; reactions are grouped by the subsystem or pathway that their identifiers have in BiGG, VMH, KEGG or MetaCyc, so a group may be only a fragment of its pathway.

1. CO2 transport via diffusion (extracellular to periplasm) (CO2tex)
   CO2 [extracellular space] ⇌ CO2 [periplasm]
   Genes: none (spontaneous)
   MetaNetX MNXR96810

2. H2O transport via diffusion (extracellular to periplasm) (H2Otex)
   H2O [extracellular space] ⇌ H2O [periplasm]
   Genes: none (spontaneous)
   Rhea 29667, 29668; MetaNetX MNXR98641

3. Hydrogen transport via diffusion (extracellular to periplasm) (H2tex)
   Hydrogen [extracellular space] ⇌ Hydrogen [periplasm]
   Genes: NP_bin_63_GM000988
   MetaNetX MNXR100495

4. Methanol transport via diffusion (extracellular to periplasm) (MEOHtex)
   Methanol [extracellular space] ⇌ Methanol [periplasm]
   Genes: none (spontaneous)
   Rhea 34871, 34872; MetaNetX MNXR101464

5. Ammonia transport via diffusion (extracellular to periplasm) (NH4tex)
   Ammonium [extracellular space] ⇌ Ammonium [periplasm]
   Genes: none (spontaneous)
   Rhea 28747, 28748; MetaNetX MNXR101950

6. Oxygen transport via diffusion (extracellular to periplasm) (O2tex)
   O2 [extracellular space] ⇌ O2 [periplasm]
   Genes: none (spontaneous)
   MetaNetX MNXR102090

Boundary reactions, extracellular space, both ways: L-alanine-D-glutamate-meso-2,6-diaminoheptanedioate; D-Alanyl-D-alanine; Fe2+.